miBC2022_Adlercreutzia_agrestimuris_DSM109821-draft (thh32/MiMiC2): formaldehyde assimilation III (dihydroxyacetone cycle)
Organism: an organism or community that the file does not name
7 reactions and 5 genes.

- H2O + D-fructose-1,6-bisphosphate → Phosphate + D-fructose-6-phosphate in the cytosol. D-Fructose-1,6-bisphosphate 1-phosphohydrolase (EC 3.1.3.11), encoded by NODE_1_length_816679_cov_539.332728_45256_47160.
- Glyceraldehyde3-phosphate + Sedoheptulose7-phosphate ⇌ D-fructose-6-phosphate + D-Erythrose4-phosphate in the cytosol. sedoheptulose-7-phosphate:D-glyceraldehyde-3-phosphate glyceronetransferase (EC 2.2.1.2), encoded by NODE_2_length_567955_cov_523.335866_418058_418726.
- Glyceraldehyde3-phosphate ⇌ Glycerone-phosphate in the cytosol. D-glyceraldehyde-3-phosphate aldose-ketose-isomerase (EC 5.3.1.1), encoded by NODE_5_length_122310_cov_510.707076_4014_3265.
- Phosphate + NAD + Glyceraldehyde3-phosphate ⇌ H+ + NADH + 1,3-Bisphospho-D-glycerate in the cytosol. D-Glyceraldehyde-3-phosphate:NAD+ oxidoreductase(phosphorylating) (EC 1.2.1.12), encoded by NODE_5_length_122310_cov_510.707076_6359_5370.
- ATP + 3-Phosphoglycerate ⇌ ADP + 1,3-Bisphospho-D-glycerate in the cytosol. ATP:3-phospho-D-glycerate 1-phosphotransferase (EC 2.7.2.3), encoded by NODE_5_length_122310_cov_510.707076_5217_4051.
- H2O + 1,6-di-O-phosphonato-beta-D-fructofuranose → Phosphate + 6-O-phosphonato-beta-D-fructofuranose in the cytosol. beta-D-Fructose 1,6-bisphosphate 1-phosphohydrolase (EC 3.1.3.11), encoded by NODE_1_length_816679_cov_539.332728_45256_47160.
- H2O + 1,6-di-O-phosphonato-beta-D-fructofuranose → Phosphate + D-fructose-6-phosphate in the cytosol. Fructose-bisphosphatase (EC 3.1.3.11), encoded by NODE_1_length_816679_cov_539.332728_45256_47160.